Lactobacillus plantarum strain PC520 (Tjmoutinho/Lactobacillus): Reactions with no subsystem (part 2 of 2)
Organism: Lactiplantibacillus plantarum
284 reactions and 248 genes.

142. 12-methyl-tetra-decanoyl-ACP:malonyl-[acyl-carrier-protein] C-acyltransferase (decarboxylating) (rxn05379_c), EC 2.3.1.0
   Malonyl-acyl-carrierprotein- + 12-methyl-tetra-decanoyl-ACP -> CO2 + ACP + 14-methyl-3-oxo-hexa-decanoyl-ACP  (cytosol)
   Genes: (1590_._601_._peg_._1949 or 1590_._601_._peg_._867) and 1590_._601_._peg_._1953

143. 14-methyl-3-oxo-hexa-decanoyl-ACP:NADP+ oxidoreductase (rxn05380_c), EC 1.1.1.0
   NADPH + H+ + 14-methyl-3-oxo-hexa-decanoyl-ACP -> NADP + 14-methyl-3-hydroxy-hexa-decanoyl-ACP  (cytosol)

144. 14-methyl-3-hydroxy-hexa-decanoyl-ACP hydro-lyase (rxn05381_c), EC 4.2.1.0
   14-methyl-3-hydroxy-hexa-decanoyl-ACP -> H2O + 14-methyl-trans-hexa-dec-2-enoyl-ACP  (cytosol)

145. 14-methyl-trans-hexa-dec-2-enoyl-ACP:NAD+ oxidoreductase (A-specific) (rxn05438_c), EC 1.3.1.0
   NADH + H+ + 14-methyl-trans-hexa-dec-2-enoyl-ACP -> NAD + 14-methyl-hexa-decanoyl-ACP  (cytosol)
   Genes: 1590_._601_._peg_._1959

146. DNA replication (rxn13783_c)
   -> DNA replication  (cytosol)
   Genes: 1590_._601_._peg_._1387 and 1590_._601_._peg_._1808 and 1590_._601_._peg_._1900 and 1590_._601_._peg_._1916 and 1590_._601_._peg_._2105 and 1590_._601_._peg_._2106 and 1590_._601_._peg_._2113 and 1590_._601_._peg_._2138 and 1590_._601_._peg_._2148 and 1590_._601_._peg_._2149 and 1590_._601_._peg_._2157 and 1590_._601_._peg_._2346 and 1590_._601_._peg_._348 and 1590_._601_._peg_._349 and 1590_._601_._peg_._352 and 1590_._601_._peg_._353 and 1590_._601_._peg_._355 and 1590_._601_._peg_._971 and 1590_._601_._peg_._977

147. ATP:guanidinoethyyl-methyl-phosphate phosphotransferase (rxn03046_c), EC 2.7.3.7
   ATP + Guanidinoethyl methyl phosphate <-> ADP + H+ + N'-Phosphoguanidinoethyl methyl phosphate  (cytosol)
   Genes: 1590_._601_._peg_._1111

148. ATP:D-ribose-5-phosphate 1-phosphotransferase (rxn00771_c), EC 2.7.1.18
   ATP + H+ + ribose-5-phosphate <-> ADP + Ribose 1,5-bisphosphate  (cytosol)
   Genes: 1590_._601_._peg_._2577

149. isopentadecanoyl-lipoteichoic acid synthesis (n=24), linked, glucose substituted (rxn10304_c), EC 2.4.1.52
   24 UDP-glucose + Isopentadecanoyllipoteichoic acid (n=24), linked, unsubstituted <-> 24 UDP + Isopentadecanoyllipoteichoic acid (n=24), linked, glucose substituted  (cytosol)
   Genes: 1590_._601_._peg_._1535 or 1590_._601_._peg_._1540 or 1590_._601_._peg_._1541 or 1590_._601_._peg_._1542

150. isohexadecanoyl-phosphatidate cytidylyltransferase (rxn10225_c), EC 2.7.7.41
   CTP + 1,2-diisohexadecanoyl-sn-glycerol 3-phosphate <-> PPi + H+ + CDP-1,2-diisohexadecanoylglycerol  (cytosol)
   Genes: 1590_._601_._peg_._2273

151. rxn03463 (rxn03463_c), EC 2.4.99.8
   CMP-N-acetylneuraminate + GT1a <-> CMP + H+ + GQ1  (cytosol)
   Genes: 1590_._601_._peg_._1888

152. Acylneuraminyl hydrolase (rxn03465_c), EC 3.2.1.18
   Neu5Ac + GT1b <-> H2O + GQ1  (cytosol)
   Genes: 1590_._601_._peg_._293

153. Lactose galactohydrolase (rxn00816_c), EC 3.2.1.108, 3.2.1.23
   H2O + LACT <-> D-Glucose + Galactose  (cytosol)
   Genes: 1590_._601_._peg_._167 or 1590_._601_._peg_._153 or 1590_._601_._peg_._168 or 1590_._601_._peg_._153

154. Maltodextrin glucosidase (maltopentaose) (rxn08934_c)
   H2O + Maltopentaose <-> D-Glucose + Maltotetraose  (cytosol)
   Genes: 1590_._601_._peg_._500 or 1590_._601_._peg_._514 or 1590_._601_._peg_._518

155. Maltodextrin glucosidase (maltohexaose) (rxn08935_c)
   H2O + Maltohexaose <-> D-Glucose + Maltopentaose  (cytosol)
   Genes: 1590_._601_._peg_._500 or 1590_._601_._peg_._514 or 1590_._601_._peg_._518

156. Maltodextrin glucosidase (maltotetraose) (rxn08933_c)
   H2O + Maltotetraose <-> D-Glucose + Amylotriose  (cytosol)
   Genes: 1590_._601_._peg_._500 or 1590_._601_._peg_._514 or 1590_._601_._peg_._518

157. D-glucose aldose-ketose-isomerase (rxn00223_c), EC 5.3.1.5
   D-Glucose <-> D-Fructose  (cytosol)
   Genes: 1590_._601_._peg_._2673

158. ATP:D-fructose 6-phosphotransferase (rxn00547_c), EC 2.7.1.1, 2.7.1.4
   ATP + D-Fructose <-> ADP + H+ + D-fructose-6-phosphate  (cytosol)
   Genes: 1590_._601_._peg_._300 or 1590_._601_._peg_._3320 or 1590_._601_._peg_._510

159. ITP:D-fructose-6-phosphate 1-phosphotransferase (rxn00557_c), EC 2.7.1.11
   ITP + D-fructose-6-phosphate <-> H+ + IDP + D-fructose-1,6-bisphosphate  (cytosol)
   Genes: 1590_._601_._peg_._1281 or 1590_._601_._peg_._1558

160. UTP:D-fructose-6-phosphate 1-phosphotransferase (rxn00556_c), EC 2.7.1.11
   UTP + D-fructose-6-phosphate <-> UDP + H+ + D-fructose-1,6-bisphosphate  (cytosol)
   Genes: 1590_._601_._peg_._1281 or 1590_._601_._peg_._1558

161. ADP:D-fructose-6-phosphate 1-phosphotransferase (rxn04043_c), EC 2.7.1.146
   ADP + D-fructose-6-phosphate <-> AMP + 2 H+ + D-fructose-1,6-bisphosphate  (cytosol)
   Genes: 1590_._601_._peg_._2458 or 1590_._601_._peg_._322

162. CTP:D-fructose-6-phosphate 1-phosphotransferase (rxn00554_c), EC 2.7.1.11
   CTP + D-fructose-6-phosphate <-> H+ + CDP + D-fructose-1,6-bisphosphate  (cytosol)
   Genes: 1590_._601_._peg_._1281 or 1590_._601_._peg_._1558

163. D-Mannitol-1-phosphate:NAD+ 5-oxidoreductase (rxn00546_c), EC 1.1.1.17
   NAD + D-mannitol-1-phosphate <-> NADH + H+ + D-fructose-6-phosphate  (cytosol)
   Genes: 1590_._601_._peg_._553 or 1590_._601_._peg_._553

164. D-mannose-6-phosphate aldose-ketose-isomerase (rxn00559_c), EC 5.3.1.8
   D-mannose-6-phosphate <-> D-fructose-6-phosphate  (cytosol)
   Genes: 1590_._601_._peg_._2580

165. D-glucose-6-phosphate aldose-ketose-isomerase (rxn00558_c), EC 5.3.1.9
   D-glucose-6-phosphate <-> D-fructose-6-phosphate  (cytosol)
   Genes: 1590_._601_._peg_._2673

166. Maltodextrin glucosidase (maltoheptaose) (rxn08936_c)
   H2O + Maltoheptaose <-> D-Glucose + Maltohexaose  (cytosol)
   Genes: 1590_._601_._peg_._500 or 1590_._601_._peg_._514 or 1590_._601_._peg_._518

167. beta-glucosidase (methyl-alpha-D-glucoside) (rxn09978_c), EC 3.2.1.21
   H2O + alpha-Methyl-D-glucoside <-> D-Glucose + Methanol  (cytosol)
   Genes: 1590_._601_._peg_._293

168. beta-glucosidase (rxn09979_c), EC 3.2.1.21
   H2O + beta-Methylglucoside <-> D-Glucose + Methanol  (cytosol)
   Genes: 1590_._601_._peg_._293

169. Gal-beta1->3GalNAc-beta1->4Gal-beta1->4Glc-beta1->1'Cer galactohydrolase (rxn03462_c), EC 3.2.1.23
   H2O + GA1 <-> Galactose + GA2  (cytosol)
   Genes: 1590_._601_._peg_._153

170. rxn06752 (rxn06752_c), EC 3.2.1.18
   H2O + GM2 <-> Neu5Ac + GA2  (cytosol)
   Genes: 1590_._601_._peg_._293

171. rxn06394 (rxn06394_c), EC 3.2.1.18
   Neu5Ac + LacCer <-> H2O + GM3  (cytosol)
   Genes: 1590_._601_._peg_._293

172. rxn03467 (rxn03467_c), EC 3.2.1.18
   H2O + GT1b <-> Neu5Ac + GD1b  (cytosol)
   Genes: 1590_._601_._peg_._293

173. rxn06760 (rxn06760_c), EC 3.2.1.18
   Neu5Ac + GM1 <-> H2O + GD1a  (cytosol)
   Genes: 1590_._601_._peg_._293

174. rxn03185 (rxn03185_c), EC 2.4.99.8
   CMP-N-acetylneuraminate + GD1a <-> CMP + H+ + GT1b  (cytosol)
   Genes: 1590_._601_._peg_._1888

175. rxn06759 (rxn06759_c), EC 2.4.99.8
   CMP-N-acetylneuraminate + GM1 <-> CMP + H+ + GD1b  (cytosol)
   Genes: 1590_._601_._peg_._1888

176. ATP:nucleoside-phosphate phosphotransferase (rxn05814_c), EC 2.7.4.4
   ATP + Nucleoside phosphate <-> ADP + NDP  (cytosol)
   Genes: 1590_._601_._peg_._1897

177. myristoyl-lipoteichoic acid synthesis (n=24), unlinked, D-alanine substituted (rxn10317_c)
   24 ATP + 24 D-Alanine + Myristoyllipoteichoic acid (n=24), linked, unsubstituted -> 24 PPi + 24 AMP + 50 H+ + Myristoyllipoteichoic acid (n=24), linked, D-alanine substituted  (cytosol)
   Genes: 1590_._601_._peg_._2243

178. L-Serine hydro-lyase (adding homocysteine) (rxn00953_c), EC 4.2.1.22
   L-Serine + Homocysteine <-> H2O + Cystathionine  (cytosol)
   Genes: 1590_._601_._peg_._572 or 1590_._601_._peg_._572

179. CDP-diacylglycerol synthetase (n-C14:1) (rxn08308_c), EC 2.7.7.41
   CTP + 1,2-ditetradec-7-enoyl-sn-glycerol 3-phosphate <-> PPi + H+ + CDP-1,2-ditetradec-7-enoylglycerol  (cytosol)
   Genes: 1590_._601_._peg_._2273

180. NADH dehydrogenase (menaquinone-8 & 0 protons) (rxn08971_c), EC 1.6.5.3
   NADH + H+ + Menaquinone 8 -> NAD + Menaquinol 8  (cytosol)
   Genes: 1590_._601_._peg_._623

181. quinone reductase (rxn08976_c), EC 1.6.5.2, 1.6.5.3
   NADH + H+ + 2-Demethylmenaquinone 8 -> NAD + 2-Demethylmenaquinol 8  (cytosol)
   Genes: 1590_._601_._peg_._623

182. rxn02687 (rxn02687_c), EC 1.1.1.379, 1.2.1.-
   NAD + (R)-Mandelate <-> NADH + H+ + Benzoylformate  (cytosol)
   Genes: 1590_._601_._peg_._2735

183. ATP:sedoheptulose 1-phosphotransferase (rxn02703_c), EC 2.7.1.3
   ATP + Volemulose <-> ADP + Sedoheptulose 1-phosphate  (cytosol)
   Genes: 1590_._601_._peg_._1172

184. reduced-riboflavin:NAD+ oxidoreductase (rxn08521_c), EC 1.5.1.30, 1.5.1.41
   NADH + 2 H+ + Riboflavin <-> NAD + Reduced riboflavin  (cytosol)
   Genes: 1590_._601_._peg_._1885

185. 2-Acetolactate carboxy-lyase (rxn02113_c), EC 4.1.1.5
   H+ + ALCTT -> CO2 + ACTN  (cytosol)
   Genes: 1590_._601_._peg_._2253

186. NAD kinase (dTTP) (rxn10060_c), EC 2.7.1.23
   NAD + TTP <-> NADP + H+ + dTDP  (cytosol)
   Genes: 1590_._601_._peg_._2429

187. methionyl aminopeptidase (rxn12638_c)
   H2O + gly-pro-L -> Glycine + L-Proline  (cytosol)
   Genes: 1590_._601_._peg_._573 or 1590_._601_._peg_._1881

188. isotetradecanoyl-phosphatidate cytidylyltransferase (rxn10222_c), EC 2.7.7.41
   CTP + 1,2-diisotetradecanoyl-sn-glycerol 3-phosphate <-> PPi + H+ + CDP-1,2-diisotetradecanoylglycerol  (cytosol)
   Genes: 1590_._601_._peg_._2273

189. lactate oxidation (rxn08792_c), EC 1.1.2.3
   L-Lactate + Ubiquinone-8 -> Pyruvate + Ubiquinol-8  (cytosol)
   Genes: 1590_._601_._peg_._1352 or 1590_._601_._peg_._1490 or 1590_._601_._peg_._2550 or 1590_._601_._peg_._661 or 1590_._601_._peg_._820

190. 2-Acetolactate pyruvate-lyase (carboxylating) (rxn02185_c), EC 2.2.1.6
   TPP + ALCTT <-> Pyruvate + 2-Hydroxyethyl-ThPP  (cytosol)
   Genes: 1590_._601_._peg_._1276

191. Biuret amidohydrolase (rxn03848_c), EC 3.5.1.84
   H2O + H+ + Biuret <-> CO2 + NH3 + Urea  (cytosol)
   Genes: 1590_._601_._peg_._2370 or 1590_._601_._peg_._3056

192. D-ribose aldose-ketose-isomerase (rxn00798_c), EC 5.3.1.20
   D-Ribose <-> D-Ribulose  (cytosol)
   Genes: 1590_._601_._peg_._1935

193. isopentadecanoyl-lipoteichoic acid synthesis (n=24), unlinked, D-alanine substituted (rxn10322_c)
   24 ATP + 24 D-Alanine + Isopentadecanoyllipoteichoic acid (n=24), linked, unsubstituted -> 24 PPi + 24 AMP + 48 H+ + Isopentadecanoyllipoteichoic acid (n=24), linked, D-alanine substituted  (cytosol)
   Genes: 1590_._601_._peg_._2243

194. 14-methyl-trans-pentadec-2-enoyl-ACP:NAD+ oxidoreductase (A-specific) (rxn05450_c), EC 1.3.1.0
   NADH + H+ + 14-methyl-trans-pentadec-2-enoyl-ACP -> NAD + 14-methyl-pentadecanoyl-ACP  (cytosol)
   Genes: 1590_._601_._peg_._1959

195. Undecaprenyl-diphospho-N-acetylmuramoyl-(N-acetylglucosamine)- (rxn03406_c), EC 6.3.1.2
   ATP + NH3 + Undecaprenyl-diphospho-N-acetylmuramoyl-(N-acetylglucosamine)-L-alanyl-D-glutamyl-L-lysyl-D-alanyl-D-alanine -> ADP + Phosphate + H+ + Undecaprenyl-diphospho-N-acetylmuramoyl-(N-acetylglucosamine)-L-alanyl-D-glutaminyl-L-lysyl-D-alanyl-D-alanine  (cytosol)
   Genes: 1590_._601_._peg_._1869

196. 10-methyl-trans-undec-2-enoyl-ACP:NAD+ oxidoreductase (A-specific) (rxn05448_c), EC 1.3.1.0
   NADH + H+ + 10-methyl-trans-undec-2-enoyl-ACP -> NAD + 10-methyl-undecanoyl-ACP  (cytosol)
   Genes: 1590_._601_._peg_._1959

197. 10-methyl-undecanoyl-ACP:malonyl-[acyl-carrier-protein] C-acyltransferase (decarboxylating) (rxn05425_c), EC 2.3.1.0
   Malonyl-acyl-carrierprotein- + 10-methyl-undecanoyl-ACP -> CO2 + ACP + 12-methyl-3-oxo-tridecanoyl-ACP  (cytosol)
   Genes: (1590_._601_._peg_._1949 or 1590_._601_._peg_._867) and 1590_._601_._peg_._1953

198. 6-methyl-trans-hept-2-enoyl-ACP:NAD+ oxidoreductase (A-specific) (rxn05446_c), EC 1.3.1.0
   NADH + H+ + 6-methyl-trans-hept-2-enoyl-ACP -> NAD + 6-methyl-heptanoyl-ACP  (cytosol)
   Genes: 1590_._601_._peg_._1959

199. 6-methyl-heptanoyl-ACP:malonyl-[acyl-carrier-protein] C-acyltransferase (decarboxylating) (rxn05417_c), EC 2.3.1.0
   Malonyl-acyl-carrierprotein- + 6-methyl-heptanoyl-ACP -> CO2 + ACP + 8-methyl-3-oxo-nonanoyl-ACP  (cytosol)
   Genes: (1590_._601_._peg_._1949 or 1590_._601_._peg_._867) and 1590_._601_._peg_._1953

200. guanylate kinase (GMP:dATP) (rxn09562_c)
   H+ + dATP + GMP <-> GDP + dADP  (cytosol)
   Genes: 1590_._601_._peg_._1897

201. rxn03282 (rxn03282_c), EC 1.1.1.1
   NAD + 5beta-Cholestane-3alpha,7alpha,26-triol <-> NADH + H+ + 3alpha,7alpha-Dihydroxy-5beta-cholestan-26-al  (cytosol)
   Genes: 1590_._601_._peg_._1944 or 1590_._601_._peg_._2997 or 1590_._601_._peg_._3158 or 1590_._601_._peg_._324 or 1590_._601_._peg_._640

202. Isomaltose 6-alpha-D-glucanohydrolase (rxn01259_c), EC 3.2.1.10
   H2O + Brachiose -> 2 D-Glucose  (cytosol)
   Genes: 1590_._601_._peg_._500 or 1590_._601_._peg_._514 or 1590_._601_._peg_._518

203. RNA transcription (rxn13784_c)
   -> RNA transcription  (cytosol)
   Genes: 1590_._601_._peg_._1287 and 1590_._601_._peg_._1288 and 1590_._601_._peg_._1320 and 1590_._601_._peg_._1915 and 1590_._601_._peg_._2212 and 1590_._601_._peg_._2266 and 1590_._601_._peg_._346 and 1590_._601_._peg_._380 and 1590_._601_._peg_._381

204. farnesyl-diphosphate:farnesyl-diphosphate farnesyltransferase (4,4'-diapophytoene forming) (rxn11684_c), EC 2.5.1.96
   2 PPi + 2 H+ + Dehydrosqualene -> 2 Farnesyldiphosphate  (cytosol)
   Genes: 1590_._601_._peg_._3349

205. N-Methylhexanamide amidohydrolase (rxn02584_c), EC 3.5.1.39
   H2O + N-Methylhexanamide <-> Methanamine + Hexanoate  (cytosol)
   Genes: 1590_._601_._peg_._2502

206. CDP-diacylglycerol synthetase (n-C12:0) (rxn08306_c), EC 2.7.7.41
   CTP + 1,2-didodecanoyl-sn-glycerol 3-phosphate <-> PPi + H+ + CDP-1,2-didodecanoylglycerol  (cytosol)
   Genes: 1590_._601_._peg_._2273

207. alpha-D-Hexose 1-phosphate 1,6-phosphomutase (rxn02379_c), EC 5.4.2.2
   alpha-D-Hexose 1-phosphate <-> alpha-D-Hexose 6-phosphate  (cytosol)
   Genes: 1590_._601_._peg_._375 or 1590_._601_._peg_._405

208. Acetyl-CoA:maltose O-acetyltransferase (rxn01133_c), EC 2.3.1.79
   Acetyl-CoA + Maltose -> CoA + Acetyl-maltose  (cytosol)
   Genes: 1590_._601_._peg_._218

209. isotetradecanoyl-lipoteichoic acid synthesis (n=24), unlinked, D-alanine substituted (rxn10321_c)
   24 ATP + 24 D-Alanine + Isotetradecanoyllipoteichoic acid (n=24), linked, unsubstituted -> 24 PPi + 24 AMP + 48 H+ + Isotetradecanoyllipoteichoic acid (n=24), linked, D-alanine substituted  (cytosol)
   Genes: 1590_._601_._peg_._2243

210. aminopeptidase (rxn12643_c), EC 3.4.13.18
   H2O + Ala-Leu -> L-Alanine + L-Leucine  (cytosol)
   Genes: 1590_._601_._peg_._573 or 1590_._601_._peg_._1881

211. Secondary_alcohol:NAD+ oxidoreductase (rxn05872_c), EC 1.1.1.1
   NAD + Secondary alcohol <-> NADH + H+ + Ketone  (cytosol)
   Genes: 1590_._601_._peg_._1944 or 1590_._601_._peg_._2997 or 1590_._601_._peg_._3158 or 1590_._601_._peg_._324 or 1590_._601_._peg_._640

212. myristoyl-lipoteichoic acid synthesis (n=24), linked, glucose substituted (rxn10299_c), EC 2.4.1.52
   24 UDP-glucose + Myristoyllipoteichoic acid (n=24), linked, unsubstituted <-> 24 UDP + Myristoyllipoteichoic acid (n=24), linked, glucose substituted  (cytosol)
   Genes: 1590_._601_._peg_._1535 or 1590_._601_._peg_._1540 or 1590_._601_._peg_._1541 or 1590_._601_._peg_._1542

213. Protein biosynthesis (rxn13782_c)
   -> Protein biosynthesis  (cytosol)
   Genes: (1590_._601_._peg_._1232 or 1590_._601_._peg_._2018) and (1590_._601_._peg_._1282 or 1590_._601_._peg_._780) and (1590_._601_._peg_._1307 or 1590_._601_._peg_._2423) and (1590_._601_._peg_._1858 or 1590_._601_._peg_._893) and 1590_._601_._peg_._1290 and 1590_._601_._peg_._1291 and 1590_._601_._peg_._1293 and 1590_._601_._peg_._1294 and 1590_._601_._peg_._1295 and 1590_._601_._peg_._1296 and 1590_._601_._peg_._1297 and 1590_._601_._peg_._1298 and 1590_._601_._peg_._1299 and 1590_._601_._peg_._1300 and 1590_._601_._peg_._1301 and 1590_._601_._peg_._1302 and 1590_._601_._peg_._1303 and 1590_._601_._peg_._1304 and 1590_._601_._peg_._1305 and 1590_._601_._peg_._1306 and 1590_._601_._peg_._1308 and 1590_._601_._peg_._1309 and 1590_._601_._peg_._1310 and 1590_._601_._peg_._1311 and 1590_._601_._peg_._1312 and 1590_._601_._peg_._1313 and 1590_._601_._peg_._1317 and 1590_._601_._peg_._1318 and 1590_._601_._peg_._1319 and 1590_._601_._peg_._1321 and 1590_._601_._peg_._1333 and 1590_._601_._peg_._1334 and 1590_._601_._peg_._1390 and 1590_._601_._peg_._1391 and 1590_._601_._peg_._1392 and 1590_._601_._peg_._1546 and 1590_._601_._peg_._1725 and 1590_._601_._peg_._1809 and 1590_._601_._peg_._1811 and 1590_._601_._peg_._1812 and 1590_._601_._peg_._1829 and 1590_._601_._peg_._1845 and 1590_._601_._peg_._1846 and 1590_._601_._peg_._1878 and 1590_._601_._peg_._1880 and 1590_._601_._peg_._1901 and 1590_._601_._peg_._1909 and 1590_._601_._peg_._1920 and 1590_._601_._peg_._1924 and 1590_._601_._peg_._2214 and 1590_._601_._peg_._2215 and 1590_._601_._peg_._2222 and 1590_._601_._peg_._2229 and 1590_._601_._peg_._2230 and 1590_._601_._peg_._2278 and 1590_._601_._peg_._2344 and 1590_._601_._peg_._2345 and 1590_._601_._peg_._2399 and 1590_._601_._peg_._2481 and 1590_._601_._peg_._2520 and 1590_._601_._peg_._2529 and 1590_._601_._peg_._2938 and 1590_._601_._peg_._347 and 1590_._601_._peg_._354 and 1590_._601_._peg_._356 and 1590_._601_._peg_._358 and 1590_._601_._peg_._731 and 1590_._601_._peg_._750 and 1590_._601_._peg_._789 and 1590_._601_._peg_._827 and 1590_._601_._peg_._832 and 1590_._601_._peg_._887 and 1590_._601_._peg_._888 and 1590_._601_._peg_._898 and 1590_._601_._peg_._899

214. CDP-diacylglycerol synthetase (n-C16:1) (rxn08310_c), EC 2.7.7.41
   CTP + 1,2-dihexadec-9-enoyl-sn-glycerol 3-phosphate <-> PPi + H+ + CDP-1,2-dihexadec-9-enoylglycerol  (cytosol)
   Genes: 1590_._601_._peg_._2273

215. anteisopentadecanoyl-phosphatidate cytidylyltransferase (rxn10224_c), EC 2.7.7.41
   CTP + 1,2-dianteisopentadecanoyl-sn-glycerol 3-phosphate <-> PPi + H+ + CDP-1,2-dianteisopentadecanoylglycerol  (cytosol)
   Genes: 1590_._601_._peg_._2273

216. palmitoyl-lipoteichoic acid synthesis (n=24), unlinked, D-alanine substituted (rxn10316_c)
   24 ATP + 24 D-Alanine + Palmitoyllipoteichoic acid (n=24), linked, unsubstituted -> 24 PPi + 24 AMP + 48 H+ + Palmitoyllipoteichoic acid (n=24), linked, D-alanine substituted  (cytosol)
   Genes: 1590_._601_._peg_._2243

217. isohexadecanoyl-lipoteichoic acid synthesis (n=24), unlinked, D-alanine substituted (rxn10324_c)
   24 ATP + 24 D-Alanine + Isohexadecanoyllipoteichoic acid (n=24), linked, unsubstituted -> 24 PPi + 24 AMP + 48 H+ + Isohexadecanoyllipoteichoic acid (n=24), linked, D-alanine substituted  (cytosol)
   Genes: 1590_._601_._peg_._2243

218. Maltodextrin glucosidase (dextrin) (rxn09989_c)
   5 H2O + Dextrin -> 6 D-Glucose  (cytosol)
   Genes: 1590_._601_._peg_._500 or 1590_._601_._peg_._514 or 1590_._601_._peg_._518

219. anteisopentadecanoyl-lipoteichoic acid synthesis (n=24), linked, glucose substituted (rxn10305_c), EC 2.4.1.52
   24 UDP-glucose + Anteisopentadecanoyllipoteichoic acid (n=24), linked, unsubstituted <-> 24 UDP + Anteisopentadecanoyllipoteichoic acid (n=24), linked, glucose substituted  (cytosol)
   Genes: 1590_._601_._peg_._1535 or 1590_._601_._peg_._1540 or 1590_._601_._peg_._1541 or 1590_._601_._peg_._1542

220. UDPglucosamine 4-epimerase (rxn02737_c), EC 5.1.3.16
   UDP-glucosamine <-> UDP-galactosamine  (cytosol)
   Genes: 1590_._601_._peg_._1435 or 1590_._601_._peg_._165 or 1590_._601_._peg_._2326 or 1590_._601_._peg_._981

221. Arbutin 6-phosphate glucohydrolase (rxn08025_c), EC 3.2.1.86
   H2O + Arbutin-6P <-> D-glucose-6-phosphate + Quinol  (cytosol)
   Genes: 1590_._601_._peg_._1168 or 1590_._601_._peg_._1734 or 1590_._601_._peg_._189 or 1590_._601_._peg_._192 or 1590_._601_._peg_._193 or 1590_._601_._peg_._2910 or 1590_._601_._peg_._2911 or 1590_._601_._peg_._3121 or 1590_._601_._peg_._3231 or 1590_._601_._peg_._737

222. trehalose 6-phosphate:phosphate b-D-glucosyltransferase (rxn04020_c), EC 2.4.1.216
   Phosphate + Trehalose 6-phosphate <-> D-glucose-6-phosphate + beta-D-Glucose 1-phosphate  (cytosol)
   Genes: 1590_._601_._peg_._376

223. 6-phospho-beta-glucosidase (rxn09992_c)
   H2O + Salicin-6P -> D-glucose-6-phosphate + Saligenin  (cytosol)
   Genes: 1590_._601_._peg_._1168 or 1590_._601_._peg_._1734 or 1590_._601_._peg_._189 or 1590_._601_._peg_._192 or 1590_._601_._peg_._193 or 1590_._601_._peg_._2910 or 1590_._601_._peg_._2911 or 1590_._601_._peg_._3121 or 1590_._601_._peg_._3231 or 1590_._601_._peg_._737

224. citrate oxaloacetate-lyase (forming acetate from the pro-S carboxymethyl group of citrate) (rxn00265_c), EC 4.1.3.6
   Citrate <-> Acetate + Oxaloacetate  (cytosol)
   Genes: 1590_._601_._peg_._1358 or 1590_._601_._peg_._1359 or 1590_._601_._peg_._1357

225. ATP:erythritol 4-phosphotransferase (rxn01754_c), EC 2.7.1.27
   ATP + Phycite <-> ADP + D-Erythritol 4-phosphate  (cytosol)
   Genes: 1590_._601_._peg_._1103 or 1590_._601_._peg_._679

226. 3-Oxooctodecanoyl-ACP:malonyl-[acyl-carrier-protein] C-acyltransferase (decarboxylating) (rxn05460_c), EC 2.3.1.0
   hexadecanoyl-acp + Malonyl-acyl-carrierprotein- -> CO2 + ACP + 3-Oxooctodecanoyl-ACP  (cytosol)
   Genes: (1590_._601_._peg_._1949 or 1590_._601_._peg_._867) and 1590_._601_._peg_._1953

227. rxn04132 (rxn04132_c)
   H2O + 5-Hydroxyisourate -> CO2 + H+ + (R)-Allantoin  (cytosol)

228. L-Lactate dehydrogenase (menaquinone) (rxn08793_c), EC 1.1.2.3
   L-Lactate + Menaquinone 8 -> Pyruvate + Menaquinol 8  (cytosol)
   Genes: 1590_._601_._peg_._1352 or 1590_._601_._peg_._1490 or 1590_._601_._peg_._2550 or 1590_._601_._peg_._661 or 1590_._601_._peg_._820

229. anteisopentadecanoyl-lipoteichoic acid synthesis (n=24), unlinked, D-alanine substituted (rxn10323_c)
   24 ATP + 24 D-Alanine + Anteisopentadecanoyllipoteichoic acid (n=24), linked, unsubstituted -> 24 PPi + 24 AMP + 47 H+ + Anteisopentadecanoyllipoteichoic acid (n=24), linked, D-alanine substituted  (cytosol)
   Genes: 1590_._601_._peg_._2243

230. ATP:protein-L-histidine N(pi)-phosphotransferase (rxn06197_c), EC 2.7.13.1
   ATP + Protein histidine <-> ADP + H+ + Protein N-pros-phosphohistidine  (cytosol)
   Genes: 1590_._601_._peg_._2450 or 1590_._601_._peg_._534 or 1590_._601_._peg_._620

231. L-Serine hydro-lyase (adding homocysteine) (rxn03380_c), EC 4.2.1.22
   L-Serine + Selenohomocysteine <-> H2O + Selenocystathionine  (cytosol)
   Genes: 1590_._601_._peg_._572

232. isotetradecanoyl-lipoteichoic acid synthesis (n=24), linked, glucose substituted (rxn10303_c), EC 2.4.1.52
   24 UDP-glucose + Isotetradecanoyllipoteichoic acid (n=24), linked, unsubstituted <-> 24 UDP + Isotetradecanoyllipoteichoic acid (n=24), linked, glucose substituted  (cytosol)
   Genes: 1590_._601_._peg_._1535 or 1590_._601_._peg_._1540 or 1590_._601_._peg_._1541 or 1590_._601_._peg_._1542

233. CDP-diacylglycerol synthetase (n-C18:1) (rxn08312_c), EC 2.7.7.41
   CTP + 1,2-dioctadec-11-enoyl-sn-glycerol 3-phosphate <-> PPi + H+ + CDP-1,2-dioctadec-11-enoylglycerol  (cytosol)
   Genes: 1590_._601_._peg_._2273

234. rxn06750 (rxn06750_c), EC 2.4.99.8
   CMP-N-acetylneuraminate + GM2 <-> CMP + H+ + GD2  (cytosol)
   Genes: 1590_._601_._peg_._1888

235. CDP-diacylglycerol synthetase (n-C16:0) (rxn08309_c), EC 2.7.7.41
   CTP + 1,2-dihexadecanoyl-sn-glycerol 3-phosphate <-> PPi + H+ + CDP-1,2-dihexadecanoylglycerol  (cytosol)
   Genes: 1590_._601_._peg_._2273

236. PPTT (rxn03892_c), EC 2.5.1.-, 2.5.1.33
   Isopentenyldiphosphate + pendp -> PPi + H+ + all-trans-Hexaprenyl diphosphate  (cytosol)
   Genes: (1590_._601_._peg_._1322 or 1590_._601_._peg_._1379) or 1590_._601_._peg_._1323

237. trans-hexaprenyltranstransferase (rxn03891_c), EC 2.5.1.-, 2.5.1.30
   Isopentenyldiphosphate + all-trans-Hexaprenyl diphosphate -> PPi + H+ + all-trans-Heptaprenyl diphosphate  (cytosol)
   Genes: (1590_._601_._peg_._1322 or 1590_._601_._peg_._1379) and 1590_._601_._peg_._1323

238. rxn12008 (rxn12008_c), EC 2.5.1.-
   Isopentenyldiphosphate + all-trans-Heptaprenyl diphosphate -> PPi + H+ + Farnesylfarnesylgeraniol  (cytosol)

239. 4-methyl-trans-pent-2-enoyl-ACP:NAD+ oxidoreductase (A-specific) (rxn05445_c), EC 1.3.1.0
   NADH + H+ + 4-methyl-trans-pent-2-enoyl-ACP -> NAD + 4-methyl-pentanoyl-ACP  (cytosol)
   Genes: 1590_._601_._peg_._1959

240. 4-methyl-pentanoyl-ACP:malonyl-[acyl-carrier-protein] C-acyltransferase (decarboxylating) (rxn05413_c), EC 2.3.1.0
   Malonyl-acyl-carrierprotein- + 4-methyl-pentanoyl-ACP -> CO2 + ACP + 6-methyl-3-oxo-heptanoyl-ACP  (cytosol)
   Genes: (1590_._601_._peg_._1949 or 1590_._601_._peg_._867) and 1590_._601_._peg_._1953

241. 12-methyl-trans-tridec-2-enoyl-ACP:NAD+ oxidoreductase (A-specific) (rxn05449_c), EC 1.3.1.0
   NADH + H+ + 12-methyl-trans-tridec-2-enoyl-ACP -> NAD + 12-methyl-tridecanoyl-ACP  (cytosol)
   Genes: 1590_._601_._peg_._1959

242. 12-methyl-tridecanoyl-ACP:malonyl-[acyl-carrier-protein] C-acyltransferase (decarboxylating) (rxn05429_c), EC 2.3.1.0
   Malonyl-acyl-carrierprotein- + 12-methyl-tridecanoyl-ACP -> CO2 + ACP + 14-methyl-3-oxo-pentadecanoyl-ACP  (cytosol)
   Genes: (1590_._601_._peg_._1949 or 1590_._601_._peg_._867) and 1590_._601_._peg_._1953

243. [Protein]-L-serine epimerase (rxn06870_c), EC 5.1.1.16
   Protein serine <-> [Protein]-D-serine  (cytosol)
   Genes: 1590_._601_._peg_._2473

244. ADP:D-ribose-5-phosphate adenylyltransferase (rxn00773_c), EC 2.7.7.35
   ADP + ribose-5-phosphate <-> Phosphate + ADPribose  (cytosol)
   Genes: 1590_._601_._peg_._1428 or 1590_._601_._peg_._1492

245. CMP-N-acetylneuraminate:alpha-N-acetylneuraminyl-2,3-beta-D-galactoside alpha-2,8-N-acetylneuraminyltransferase (rxn06728_c), EC 2.4.99.8
   CMP-N-acetylneuraminate + alpha-N-Acetylneuraminyl-2,3-beta-D-galactosyl-R <-> CMP + H+ + alpha-N-Acetylneuraminyl-2,8-alpha-N-acetylneuraminyl-2,3-beta-D- galactosyl-R  (cytosol)
   Genes: 1590_._601_._peg_._1888

246. isohexadecanoyl-lipoteichoic acid synthesis (n=24), linked, glucose substituted (rxn10306_c), EC 2.4.1.52
   24 UDP-glucose + Isohexadecanoyllipoteichoic acid (n=24), linked, unsubstituted <-> 24 UDP + Isohexadecanoyllipoteichoic acid (n=24), linked, glucose substituted  (cytosol)
   Genes: 1590_._601_._peg_._1535 or 1590_._601_._peg_._1540 or 1590_._601_._peg_._1541 or 1590_._601_._peg_._1542

247. Lysolecithin 2,3-acylmutase (rxn02391_c), EC 5.4.1.1
   3-Lysolecithin <-> 2-Lysolecithin  (cytosol)
   Genes: 1590_._601_._peg_._1088

248. ADP:alpha-D-aldose-1-phosphate adenylyltransferase (rxn06322_c), EC 2.7.7.36
   ADP + beta-L-Aldose 1-phosphate <-> Phosphate + H+ + ADP-aldose  (cytosol)
   Genes: 1590_._601_._peg_._1716

249. isopentadecanoyl-phosphatidate cytidylyltransferase (rxn10223_c), EC 2.7.7.41
   CTP + 1,2-diisopentadecanoyl-sn-glycerol 3-phosphate <-> PPi + H+ + CDP-1,2-diisopentadecanoylglycerol  (cytosol)
   Genes: 1590_._601_._peg_._2273

250. Dihydrolipoamide:NAD+ oxidoreductase (rxn01241_c), EC 1.8.1.4
   NAD + Dihydrolipoamide <-> NADH + H+ + Lipoamide  (cytosol)
   Genes: 1590_._601_._peg_._2366

251. 6-phospho-beta-D-glucosyl-(1->4)-D-glucose 6-phosphoglucohydrolase (rxn00608_c), EC 3.2.1.86
   H2O + cellobiose 6-phoshate -> D-Glucose + D-glucose-6-phosphate  (cytosol)
   Genes: (1590_._601_._peg_._1168 or 1590_._601_._peg_._1734 or 1590_._601_._peg_._189 or 1590_._601_._peg_._192 or 1590_._601_._peg_._193 or 1590_._601_._peg_._2910 or 1590_._601_._peg_._2911 or 1590_._601_._peg_._3121 or 1590_._601_._peg_._3231 or 1590_._601_._peg_._737) or (1590_._601_._peg_._1168 or 1590_._601_._peg_._1734 or 1590_._601_._peg_._189 or 1590_._601_._peg_._192 or 1590_._601_._peg_._193 or 1590_._601_._peg_._2910 or 1590_._601_._peg_._2911 or 1590_._601_._peg_._3121 or 1590_._601_._peg_._3231 or 1590_._601_._peg_._737)

252. 8-methyl-trans-non-2-enoyl-ACP:NAD+ oxidoreductase (A-specific) (rxn05447_c), EC 1.3.1.0
   NADH + H+ + 8-methyl-trans-non-2-enoyl-ACP -> NAD + 8-methyl-nonanoyl-ACP  (cytosol)
   Genes: 1590_._601_._peg_._1959

253. 8-methyl-nonanoyl-ACP:malonyl-[acyl-carrier-protein] C-acyltransferase (decarboxylating) (rxn05421_c), EC 2.3.1.0
   Malonyl-acyl-carrierprotein- + 8-methyl-nonanoyl-ACP -> CO2 + ACP + 10-methyl-3-oxo-undecanoyl-ACP  (cytosol)
   Genes: (1590_._601_._peg_._1949 or 1590_._601_._peg_._867) and 1590_._601_._peg_._1953

254. Undecaprenyl-diphospho-N-acetylmuramoyl-(N-acetylglucosamine)- (rxn03409_c), EC 6.3.1.2
   ATP + NH3 + Undecaprenyl-diphospho-N-acetylmuramoyl--N-acetylglucosamine-L-ala-D-glu-meso-2-6-diaminopimeloyl-D-ala-D-ala -> ADP + Phosphate + H+ + Undecaprenyl-diphospho-N-acetylmuramoyl-(N-acetylglucosamine)-L-alanyl-D-glutaminyl-meso-2,6-diaminopimeloyl-D-alanyl-D-alanine  (cytosol)
   Genes: 1590_._601_._peg_._1869

255. adenylate kinase (Inorganic triphosphate) (rxn10052_c)
   AMP + Triphosphate <-> ADP + PPi  (cytosol)
   Genes: 1590_._601_._peg_._1315

256. rxn04133 (rxn04133_c)
   H2O + 5-Hydroxyisourate -> CO2 + H+ + Allantoin  (cytosol)

257. Acetamide amidohydrolase (rxn00231_c), EC 3.5.1.4
   H2O + Acetamide -> NH3 + Acetate  (cytosol)
   Genes: 1590_._601_._peg_._730

258. hydrogen peroxide reductase (thioredoxin) (rxn09296_c), EC 1.11.1.-
   H2O2 + trdrd -> 2 H2O + trdox  (cytosol)
   Genes: Thioredoxin or Thioredoxin or Thioredoxin or Thioredoxin

259. trans-Octodec-2-enoyl-ACP:NAD+ oxidoreductase (A-specific) (rxn05464_c), EC 1.3.1.0
   NADH + H+ + trans-Octodec-2-enoyl-ACP -> NAD + Octodecanoyl-ACP  (cytosol)
   Genes: 1590_._601_._peg_._1959

260. CDP-diacylglycerol synthetase (n-C14:0) (rxn08307_c), EC 2.7.7.41
   CTP + 1,2-ditetradecanoyl-sn-glycerol 3-phosphate <-> PPi + H+ + CDP-1,2-ditetradecanoylglycerol  (cytosol)
   Genes: 1590_._601_._peg_._2273

261. 2-dehydropantoate formaldehyde-lyase (3-methyl-2-oxobutanoate-forming) (rxn00905_c), EC 2.1.2.11, 4.1.2.12
   2-Dehydropantoate <-> Formaldehyde + 3-Methyl-2-oxobutanoate  (cytosol)
   Genes: 1590_._601_._peg_._2858

262. formaldehyde:NAD+ oxidoreductase (mycothiol-formylating) (rxn03618_c), EC 1.2.1.-, 1.2.1.66
   NAD + Formaldehyde + Mycothiol <-> NADH + H+ + S-Formylmycothiol  (cytosol)
   Genes: 1590_._601_._peg_._2735

263. rxn11584 (rxn11584_c), EC 3.1.8.1
   H2O + Aryl dialkyl phosphate <-> H+ + Phenol + Dialkyl phosphate  (cytosol)
   Genes: 1590_._601_._peg_._983

264. TECA4S (rxn10197_c)
   H2O + 30 UDP-glucose + 30 UDP-N-acetyl-D-galactosamine -> 30 UDP + 30 H+ + 30 UMP + tcam  (cytosol)

265. 2-octaprenyl-6-methoxyphenol hydroxylase (rxn12224_c)
   O2 + 2-Octaprenyl-6-methoxyphenol -> H2O + 2-Octaprenyl-6-methoxy-1,4-benzoquinone  (cytosol)

266. 2-octaprenylphenol hydroxylase (rxn12225_c)
   O2 + 2 2-Octaprenylphenol -> 2 2-Octaprenyl-6-hydroxyphenol  (cytosol)

267. Adenosine 3',5'-bisphosphate 3'-phosphohydrolase (rxn00137_c), EC 3.1.3.7
   H2O + Adenosine 3-5-bisphosphate -> Phosphate + AMP  (cytosol)

268. Lysophospholipase L2 (2-acylglycerophosphoethanolamine, n-C18:0) (rxn08843_c), EC 3.1.1.5
   H+ + Glycerophosphoethanolamine + ocdca -> H2O + 2-Acyl-sn-glycero-3-phosphoethanolamine (n-C18:0)  (cytosol)

269. Phospholipase A1 (phosphatidylethanolamine, n-C18:0) (periplasm) (rxn09135_c), EC 3.1.1.32
   H+ + ocdca + 2-Acyl-sn-glycero-3-phosphoethanolamine (n-C18:0) -> H2O + phosphatidylethanolamine dioctadecanoyl  (cytosol)

270. CDP-glycerol:poly(glycerophosphate) glycerophosphotransferase (rxn10192_c), EC 2.7.8.12
   45 CDPglycerol + N-Acetyl-beta-D-mannosaminyl-1,4-N-acetyl-D- glucosaminyldiphosphoundecaprenol -> 45 CMP + 45 H+ + Prenol-45n teichoic acid  (cytosol)

271. Poly(glycerol-phosphate) alpha-glucosyltransferase (rxn10193_c), EC 2.4.1.52
   45 UDP-glucose + Prenol-45n teichoic acid <-> 45 UDP + Prenol-45n teichoic acid-glucose substituted  (cytosol)
   Genes: 1590_._601_._peg_._1535 or 1590_._601_._peg_._1540 or 1590_._601_._peg_._1541 or 1590_._601_._peg_._1542

272. D-alanine-poly(phosphoribitol) ligase (rxn10191_c), EC 6.1.1.13
   45 ATP + 45 D-Alanine + Prenol-45n teichoic acid -> 45 PPi + 45 AMP + 90 H+ + Prenol-45n teichoic acid-alanine substituted  (cytosol)
   Genes: 1590_._601_._peg_._2243 and 1590_._601_._peg_._2245 and 1590_._601_._peg_._2246

273. Lysophospholipase L1 (2-acylglycerophosphoglycerol, n-C18:0) (periplasm) (rxn08815_c), EC 3.1.1.5
   H+ + ocdca + Glycerophosphoglycerol -> H2O + 1-Acyl-sn-glycero-3-phosphoglycerol octadecanoyl  (cytosol)

274. Phospholipase A2 (phosphatidylglycerol, n-C18:0) (periplasm) (rxn09163_c), EC 3.1.1.4
   H+ + ocdca + 1-Acyl-sn-glycero-3-phosphoglycerol octadecanoyl -> H2O + Phosphatidylglycerol dioctadecanoyl  (cytosol)

275. stearoyl-cardiolipin synthase (rxn10336_c)
   2 Phosphatidylglycerol dioctadecanoyl -> Glycerol + Stearoylcardiolipin (B. subtilis)  (cytosol)

276. Methyltransferase (rxn11944_c), EC 2.1.1.-
   S-Adenosyl-L-methionine + Tetrahydropteroyltri-L-glutamate -> S-Adenosyl-homocysteine + H+ + 5-Methyltetrahydropteroyltri-L-glutamate  (cytosol)
   Genes: 1590_._601_._peg_._1714 or 1590_._601_._peg_._2118

277. S-Adenosyl-L-methionine:unsaturated-phospholipid methyltransferase (methenylating) (rxn06372_c), EC 2.1.1.16
   S-Adenosyl-L-methionine + Phospholipid olefinic fatty acid <-> S-Adenosyl-homocysteine + H+ + Phospholipid methylene fatty acid  (cytosol)
   Genes: 1590_._601_._peg_._120

278. S-adenosylmethione:2-demthylmenaquinone methyltransferase (menaquinone 7) (rxn13661_c)
   S-Adenosyl-homocysteine + H+ + Menaquinone 7 -> S-Adenosyl-L-methionine + 2dmmq7  (cytosol)

279. 1,4-dihydroxy-2-naphthoate octaprenyltransferase (rxn05267_c)
   NADH + CO2 + PPi + H+ + 2dmmq7 -> NAD + 1-4-Dihydroxy-2-naphthoate + all-trans-Heptaprenyl diphosphate  (cytosol)

280. ADP:alpha-D-aldose-1-phosphate adenylyltransferase (rxn12158_c), EC 2.7.7.36
   ADP + Glucose-1-phosphate <-> Phosphate + ADPglucose  (cytosol)
   Genes: 1590_._601_._peg_._1716

281. glycogen synthase (ADPGlc) (rxn08615_c), EC 2.4.1.21
   ADPglucose + glycogen(n-1) <-> ADP + Glycogen  (cytosol)
   Genes: 1590_._601_._peg_._369

282. 1,4-alpha-glucan-branching enzyme (rxn05740_c)
   Phosphate + Glycogen <-> Glucose-1-phosphate + glycogen(n-1)  (cytosol)
   Genes: 1590_._601_._peg_._370

283. biotin-carboxyl-carrier-protein:carbon-dioxide ligase (ADP-forming) (rxn06672_c), EC 6.3.4.14
   ATP + H2CO3 + Holo-[carboxylase] <-> ADP + Phosphate + H+ + Carboxybiotin-carboxyl-carrier protein  (cytosol)
   Genes: (1590_._601_._peg_._1122 or 1590_._601_._peg_._650) and (1590_._601_._peg_._1956 or 1590_._601_._peg_._869)

284. Acetyl-CoA:carbon-dioxide ligase (ADP-forming) (rxn06673_c), EC 6.4.1.2
   Acetyl-CoA + Carboxybiotin-carboxyl-carrier protein -> Malonyl-CoA + Holo-[carboxylase]  (cytosol)
   Genes: (1590_._601_._peg_._1957 or 1590_._601_._peg_._870) and (1590_._601_._peg_._1958 or 1590_._601_._peg_._871)